Path2Models BMID000000140582: Reactions with no subsystem (part 1 of 4)
Organism: Acetobacterium woodii (strain ATCC 29683 / DSM 1030 / JCM 2381 / KCTC 1655)
573 reactions and 449 genes.

1. Cystathionine L-homocysteine-lyase (deaminating) (MNXR14767_i), EC 4.4.1.8
   H2O + cystathionine ⇌ homocysteine zwitterion + NH4(+) + pyruvate  (intracellular)
   Genes: Awo_c34310

2. R07641 (MNXR1067_i), EC 6.3.4.16, 6.3.5.5
   2 H(+) + carbamoyl phosphate(2-) + 2 ADP + phosphate ⇌ NH4(+) + 2 ATP + bicarbonate  (intracellular)
   Genes: MetaCyc_GI4Q_195_MONOMER or MetaCyc_GI4Q_196_MONOMER

3. biotin-carboxyl-carrier-protein:carbon-dioxide ligase (ADP-forming) (MNXR48675_i), EC 6.3.4.14
   ATP + bicarbonate + Holo-[carboxylase] ⇌ Carboxybiotin-carboxyl-carrier protein + ADP + phosphate  (intracellular)
   Genes: Awo_c19130 or Awo_c19110 or Awo_c19120 or Awo_c19150

4. Acetyl-CoA:carbon-dioxide ligase (ADP-forming) (MNXR48676_i), EC 6.4.1.2
   acetyl-CoA(4-) + Carboxybiotin-carboxyl-carrier protein ⇌ malonyl-CoA(5-) + Holo-[carboxylase]  (intracellular)
   Genes: Awo_c19110 or Awo_c19120 or Awo_c19130 or Awo_c19150

5. MNXR6776_i, EC 4.1.1.31
   oxaloacetate + phosphate ⇌ bicarbonate + phosphoenolpyruvate  (intracellular)

6. MNXR61852_i, EC 6.4.1.2
   H(+) + ADP + phosphate + malonyl-CoA ⇌ acetyl-CoA(4-) + ATP + bicarbonate  (intracellular)
   Genes: MetaCyc_GI4Q_1909_MONOMER or MetaCyc_GI4Q_1910_MONOMER or MetaCyc_GI4Q_1913_MONOMER

7. MNXR20175_i, EC 6.3.4.14
   H(+) + a carboxylated-biotinylated [BCCP dimer] + ADP + phosphate ⇌ ATP + bicarbonate + a biotinylated [BCCP dimer]  (intracellular)
   Genes: MetaCyc_GI4Q_1911_MONOMER

8. MNXR22800_i
   2 a biotinylated [BCCP monomer] ⇌ a biotinylated [BCCP dimer]  (intracellular)

9. MNXR63875_i, EC 6.4.1.2
   a biotinylated [BCCP dimer] + malonyl-CoA ⇌ a carboxylated-biotinylated [BCCP dimer] + acetyl-CoA(4-)  (intracellular)
   Genes: MetaCyc_GI4Q_1909_MONOMER or MetaCyc_GI4Q_1910_MONOMER

10. Tetrahydrosarcinapterin + Acetyl-CoA <=> 5-Methyl-H4SPT + CoA + CO (R10219_i), EC 2.3.1.-
   5,6,7,8-tetrahydrosarcinapterin + acetyl-CoA(4-) ⇌ 5-methyltetrahydrosarcinapterin(4-) + CoA + carbon monoxide(1+)  (intracellular)
   Genes: Awo_c10710 or Awo_c10720 or Awo_c10740 or Awo_c11860 or Awo_c19050 or Awo_c19060

11. pyruvate:NAD+ 2-oxidoreductase (CoA-acetylating) (MNXR4132_i), EC 1.2.1.-, 1.2.1.51, 1.2.4.1, 1.8.1.4, 2.3.1.12
   CoA + pyruvate + NAD(+) ⇌ NADH(2-) + CO(2) + acetyl-CoA(4-)  (intracellular)
   Genes: Awo_c01690 or Awo_c01700 or Awo_c01710 or Awo_c01720 or Awo_c09320 or Awo_c12520 or Awo_c12530 or Awo_c12540 or Awo_c14920 or Awo_c14930 or Awo_c14960 or Awo_c23400 or Awo_c29400 or Awo_c29410 or Awo_c29420 or Awo_c29610 or Awo_c29620 or MetaCyc_GI4Q_1249_MONOMER or MetaCyc_GI4Q_1250_MONOMER or MetaCyc_GI4Q_2340_MONOMER or MetaCyc_GI4Q_2341_MONOMER or MetaCyc_GI4Q_2959_MONOMER or MetaCyc_GI4Q_2960_MONOMER

12. R09317 (MNXR61100_i), EC 1.2.7.4, 1.2.99.2, 2.3.1.169
   H2O + acetyl-CoA(4-) + corrinoid ⇌ H(+) + CoA + CO(2) + 2 e(-) + Methyl-Co(III) corrinoid protein  (intracellular)
   Genes: Awo_c10760 or Awo_c33680

13. MNXR64198_i
   thioredoxin ⇌ thioredoxin disulfide + 2 e(-)  (intracellular)

14. O3-acetyl-L-serine:thiosulfate 2-amino-2-carboxyethyltransferase (reducing, L-cysteine-forming) (MNXR15807_i), EC 2.5.1.47, 2.5.1.49, 4.2.99.8
   H(+) + thioredoxin + trioxidosulfanidosulfate(1-) + O-acetyl-L-serine zwitterion ⇌ thioredoxin disulfide + acetate + L-cysteine zwitterion + HSO(3)(-)  (intracellular)
   Genes: Awo_c00930 or Awo_c18140 or Awo_c26610 or Awo_c05990

15. citrate oxaloacetate-lyase (forming acetate from the pro-S carboxymethyl group of citrate) (MNXR1171_i), EC 4.1.3.6
   citrate ⇌ acetate + oxaloacetate  (intracellular)
   Genes: Awo_c19610

16. O-acetyl-L-homoserine:methanethiol 3-amino-3-carboxypropyltransferase (MNXR585_i), EC 2.5.1.49, 4.2.99.10
   H(+) + acetate + L-methionine zwitterion ⇌ methanethiol + O-acetyl-L-homoserine zwitterion  (intracellular)
   Genes: MetaCyc_GI4Q_598_MONOMER or MetaCyc_GI4Q_2799_MONOMER

17. RXN-14007
   1-methylthio-xylulose 5-phosphate: C6H11O7PS + 2 H(+) ⇌ 1-deoxy-D-xylulose 5-phosphate(2-) + methanethiol  (intracellular)

18. R07464 (MNXR17318_i)
   4-methyl-5-(2-phosphonatooxyethyl)thiazole(2-) ⇌ C15815 + 1-deoxy-D-xylulose 5-phosphate(2-) + L-tyrosine zwitterion  (intracellular)
   Genes: Awo_c00510 or Awo_c00520 or Awo_c28130

19. R07465 (MNXR17319_i)
   2-iminoacetate + C15815 + L-tyrosine zwitterion ⇌ 4-methyl-5-(2-phosphonatooxyethyl)thiazole(2-)  (intracellular)
   Genes: Awo_c00510

20. MNXR24802_i, EC 2.8.1.10
   2-iminoacetate + 1-deoxy-D-xylulose 5-phosphate(2-) + a thiocarboxy-adenylated-[ThiS-Protein] ⇌ a ThiS sulfur-carrier protein + 2 H2O + (R,Z)- 2-(2-carboxy-4-methylthiazol-5(2H)-ylidene)ethyl phosphate  (intracellular)

21. MNXR24017_i, EC 2.7.7.73
   diphosphate(3-) + a carboxy-adenylated-[ThiS sulfur-carrier protein] ⇌ a ThiS sulfur-carrier protein + ATP  (intracellular)

22. MNXR62641_i, EC 2.5.1.3
   2 H(+) + 2-Methyl-4-amino-5-hydroxymethylpyrimidine diphosphate + (R,Z)- 2-(2-carboxy-4-methylthiazol-5(2H)-ylidene)ethyl phosphate ⇌ diphosphate(3-) + CO(2) + thiamine(1+) monophosphate(2-)  (intracellular)
   Genes: MetaCyc_GI4Q_53_MONOMER or MetaCyc_GI4Q_512_MONOMER

23. 2-Oxoglutarate dehydrogenase complex (MNXR595_i), EC 1.2.1.52, 1.2.4.2, 1.8.1.4, 2.3.1.61
   CoA + 2-oxoglutarate + NAD(+) ⇌ NADH(2-) + CO(2) + succinyl-CoA(5-)  (intracellular)
   Genes: Awo_c01690 or Awo_c06200 or Awo_c06210 or Awo_c09320 or Awo_c12540 or Awo_c23400 or Awo_c29400

24. 2-oxoglutarate:[dihydrolipoyllysine-residue succinyltransferase]-lipoyllysine 2-oxidoreductase (decarboxylating, acceptor-succinylating) (MNXR48458_i), EC 1.2.4.2
   2 H(+) + 2-oxoglutarate + Enzyme N6-(lipoyl)lysine ⇌ CO(2) + [Dihydrolipoyllysine-residue succinyltransferase] S-succinyldihydrolipoyllysine  (intracellular)
   Genes: Awo_c01690 or Awo_c06200 or Awo_c06210 or Awo_c09320 or Awo_c12540 or Awo_c23400 or Awo_c29400

25. R09094 (MNXR55423_i)
   H(+) + formate ⇌ CO(2) + H2  (intracellular)
   Genes: Awo_c08190 or Awo_c08210 or Awo_c21410 or MetaCyc_GI4Q_820_MONOMER

26. RXN-13158.c (MNXR5662_i), EC 1.1.1.85
   NAD(+) + (2R,3S)-3-isopropylmalate(2-) ⇌ NADH(2-) + CO(2) + 4-methyl-2-oxopentanoate  (intracellular)
   Genes: Awo_c13980 or MetaCyc_GI4Q_1396_MONOMER

27. MNXR63219_i
   H(+) + a 2(R)-hydroperoxy fatty acid ⇌ CO(2) + H2O + fatty aldehyde  (intracellular)

28. MNXR64144_i, EC 1.2.1.-
   H2O + fatty aldehyde + NAD(+) ⇌ 2 H(+) + NADH(2-) + a 2,3,4-saturated fatty acid  (intracellular)

29. MNXR61858_i, EC 6.2.1.3
   diphosphate(3-) + AMP + a 2,3,4-saturated fatty acyl CoA ⇌ CoA + ATP + a 2,3,4-saturated fatty acid  (intracellular)
   Genes: MetaCyc_GI4Q_2299_MONOMER

30. L-Histidinol:NAD+ oxidoreductase (MNXR2968_i), EC 1.1.1.23
   3 H(+) + 2 NADH(2-) + L-histidine zwitterion ⇌ L-histidinol(1+) + H2O + 2 NAD(+)  (intracellular)
   Genes: Awo_c22210 or MetaCyc_GI4Q_2219_MONOMER

31. galactitol-1-phosphate:NAD+ oxidoreductase (MNXR9751_i), EC 1.1.1.251
   H(+) + NADH(2-) + L-tagatofuranose 6-phosphate(2-) ⇌ galactitol 1-phosphate + NAD(+)  (intracellular)
   Genes: MetaCyc_GI4Q_107_MONOMER

32. MNXR37261_i, EC 1.14.13.83
   H2O + NAD(+) + precorrin-3B ⇌ H(+) + NADH(2-) + precorrin-3A(7-) + dioxygen  (intracellular)

33. MNXR22349_i
   NADH(2-) + H2O ⇌ (6R)-6beta-hydroxy-1,4,5,6-tetrahydronicotinamide adenine dinucleotide  (intracellular)

34. MNXR23444_i, EC 1.14.99.40
   H(+) + NADH(2-) + FMNH2 + dioxygen ⇌ 5,6-dimethylbenzimidazole + D-erythrose 4-phosphate(2-) + unknown + NAD(+)  (intracellular)

35. RXN-13872
   NAD(+) ⇌ cyclic ADP-ribose: C15H20N5O13P2 + nicotinamide  (intracellular)

36. RXN-13873
   cyclic ADP-ribose: C15H20N5O13P2 + H2O ⇌ ADP-D-ribose + H(+)  (intracellular)

37. MNXR61625_i
   CoA + 2-oxoglutarate + NAD(+) ⇌ NADH(2-) + CO(2) + succinyl-CoA  (intracellular)
   Genes: MetaCyc_GI4Q_169_MONOMER

38. MNXR63852_i, EC 2.3.1.61
   H(+) + a [2-oxoglutarate dehydrogenase E2 protein] N6-dihydrolipoyl-L-lysine + succinyl-CoA ⇌ CoA + a [2-oxoglutarate dehydrogenase E2 protein] N6-S-succinyldihydrolipoyl-L-lysine  (intracellular)

39. MNXR19607_i, EC 1.2.4.2
   2 H(+) + a [2-oxoglutarate dehydrogenase E2 protein] N6-lipoyl-L-lysine + 2-oxoglutarate ⇌ a [2-oxoglutarate dehydrogenase E2 protein] N6-S-succinyldihydrolipoyl-L-lysine + CO(2)  (intracellular)
   Genes: MetaCyc_GI4Q_3198_MONOMER

40. R03758 (MNXR731_i), EC 1.1.1.103
   2 H(+) + L-2-amino-3-oxobutanoate ⇌ ammonioacetone + CO(2)  (intracellular)

41. MNXR9219_i, EC 2.1.1.196
   2 H(+) + S-adenosyl-L-methionine + cobalt-precorrin-7 ⇌ CO(2) + S-adenosyl-L-homocysteine + cobalt-precorrin-8x  (intracellular)
   Genes: MetaCyc_GI4Q_3045_MONOMER

42. MNXR37818_i
   cobalt-precorrin-8x ⇌ cobyrinate  (intracellular)
   Genes: MetaCyc_GI4Q_1039_MONOMER

43. MNXR63614_i, EC 6.3.5.11
   2 H2O + 2 ATP + 2 L-glutamine zwitterion + cobyrinate ⇌ 3 H(+) + 2 ADP + 2 L-glutamate + 2 phosphate + cob(II)yrinic acid a,c diamide(4-)  (intracellular)
   Genes: MetaCyc_GI4Q_1053_MONOMER or MetaCyc_GI4Q_1054_MONOMER or MetaCyc_GI4Q_3050_MONOMER

44. MNXR62101_i, EC 1.16.8.1
   3 H(+) + flavin mononucleotide + 2 cob(I)yrinate a,c-diamide ⇌ FMNH2 + 2 cob(II)yrinic acid a,c diamide(4-)  (intracellular)

45. MNXR61606_i, EC 2.6.1.57
   2-oxoglutarate + aromatic amino acid ⇌ L-glutamate + an aromatic oxo-acid  (intracellular)
   Genes: MetaCyc_GI4Q_1365_MONOMER

46. MNXR37110_i, EC 6.3.2.17
   ATP + an N10-formyl-tetrahydrofolate + L-glutamate ⇌ ADP + an N10-formyl-tetrahydrofolate + phosphate  (intracellular)
   Genes: MetaCyc_GI4Q_2976_MONOMER

47. MNXR37935_i, EC 6.3.2.17
   a 5,10-methylene-tetrahydrofolate + ATP + L-glutamate ⇌ a 5,10-methylene-tetrahydrofolate + ADP + phosphate  (intracellular)
   Genes: MetaCyc_GI4Q_2976_MONOMER

48. MNXR37108_i, EC 6.3.2.17
   a tetrahydrofolate-glutamate + ATP + L-glutamate ⇌ a tetrahydrofolate-glutamate + ADP + phosphate  (intracellular)
   Genes: MetaCyc_GI4Q_2976_MONOMER

49. dTDP-4-amino-4,6-dideoxy-D-galactose:2-oxoglutarate aminotransferase (MNXR33700_i), EC 2.6.1.-, 2.6.1.59
   dTDP-4-amino-4,6-dideoxy-D-galactose + 2-oxoglutarate ⇌ dTDP-4-dehydro-6-deoxy-alpha-D-glucose + L-glutamate  (intracellular)
   Genes: MetaCyc_GI4Q_2226_MONOMER

50. L-glutamate:ferredoxin oxidoreductase (deaminating) (MNXR61343_i), EC 1.4.7.1
   3 H(+) + NH4(+) + 2 reduced ferredoxin + 2-oxoglutarate ⇌ 2 oxidized ferredoxin + H2O + L-glutamate  (intracellular)
   Genes: MetaCyc_GI4Q_718_MONOMER or MetaCyc_GI4Q_719_MONOMER or MetaCyc_GI4Q_736_MONOMER or MetaCyc_GI4Q_757_MONOMER

51. hydrogen:NAD+, ferredoxin oxidoreductase (MNXR57497_i), EC 1.12.1.4
   5 H(+) + NADH(2-) + 2 reduced ferredoxin ⇌ 2 oxidized ferredoxin + NAD(+) + 2 H2  (intracellular)
   Genes: MetaCyc_GI4Q_824_MONOMER or MetaCyc_GI4Q_2695_MONOMER or MetaCyc_GI4Q_2696_MONOMER or MetaCyc_GI4Q_2697_MONOMER or MetaCyc_GI4Q_2699_MONOMER

52. hydrogen:ferredoxin oxidoreductase (MNXR56779_i), EC 1.12.7.2, 1.12.99.-
   2 H(+) + reduced ferredoxin ⇌ oxidized ferredoxin + H2  (intracellular)
   Genes: MetaCyc_GI4Q_824_MONOMER or MetaCyc_GI4Q_2695_MONOMER or MetaCyc_GI4Q_2696_MONOMER or MetaCyc_GI4Q_2697_MONOMER or MetaCyc_GI4Q_2699_MONOMER

53. MNXR57132_i, EC 1.2.7.4
   H(+) + CO(2) + reduced ferredoxin ⇌ oxidized ferredoxin + H2O + carbon monoxide  (intracellular)
   Genes: MetaCyc_GI4Q_1903_MONOMER

54. MNXR57577_i, EC 4.1.99.17
   3 H(+) + 5'-deoxyadenosine + formate + L-methionine zwitterion + 4-amino-2-methyl-5-phosphonatomethylpyrimidine(2-) + carbon monoxide ⇌ S-adenosyl-L-methionine + 5-amino-1-(5-phosphonato-D-ribosyl)imidazol-3-ium  (intracellular)
   Genes: MetaCyc_GI4Q_1462_MONOMER

55. MNXR710_i, EC 2.1.1.163
   H(+) + S-adenosyl-L-homocysteine + menaquinol-8 ⇌ S-adenosyl-L-methionine + 2-demethylmenaquinol-8  (intracellular)
   Genes: MetaCyc_GI4Q_16_MONOMER or MetaCyc_GI4Q_18_MONOMER

56. MNXR49040_i, EC 2.8.1.6
   H(+) + biotin + 2 5'-deoxyadenosine + 2 L-methionine zwitterion + an unsulfurated sulfur acceptor ⇌ dethiobiotin(1-) + 2 S-adenosyl-L-methionine + S-sulfanyl-[acceptor]  (intracellular)
   Genes: MetaCyc_GI4Q_2644_MONOMER or MetaCyc_GI4Q_2812_MONOMER

57. MNXR49618_i
   an L-cysteine desulfurase + S-sulfanyl-[acceptor] ⇌ an [L-cysteine desulfurase]-S-sulfanyl-L-cysteine + a sulfur acceptor  (intracellular)
   Genes: MetaCyc_GI4Q_976_MONOMER or MetaCyc_GI4Q_1292_MONOMER or MetaCyc_GI4Q_2250_MONOMER

58. MNXR24160_i, EC 2.8.1.7
   L-cysteine zwitterion + an L-cysteine desulfurase ⇌ L-alanine zwitterion + an [L-cysteine desulfurase]-S-sulfanyl-L-cysteine  (intracellular)
   Genes: MetaCyc_GI4Q_976_MONOMER or MetaCyc_GI4Q_1292_MONOMER or MetaCyc_GI4Q_2250_MONOMER

59. MNXR49832_i, EC 2.8.1.7
   L-cysteine zwitterion + a [ThiI sulfur-carrier protein]-L-cysteine ⇌ a [ThiI sulfur-carrier protein]-S-sulfanylcysteine + L-alanine zwitterion  (intracellular)
   Genes: MetaCyc_GI4Q_976_MONOMER or MetaCyc_GI4Q_1292_MONOMER or MetaCyc_GI4Q_2250_MONOMER

60. MNXR24016_i
   a ThiI sulfur-carrier protein + AMP + a thiocarboxy-adenylated-[ThiS-Protein] ⇌ a [ThiI sulfur-carrier protein]-S-sulfanylcysteine + a carboxy-adenylated-[ThiS sulfur-carrier protein]  (intracellular)

61. MNXR62633_i, EC 2.8.1.7
   H(+) + L-cysteine zwitterion + a sulfur acceptor ⇌ L-alanine zwitterion + S-sulfanyl-[acceptor]  (intracellular)
   Genes: MetaCyc_GI4Q_976_MONOMER or MetaCyc_GI4Q_1292_MONOMER or MetaCyc_GI4Q_2250_MONOMER

62. MNXR63507_i, EC 2.8.1.9
   H2O + L-alanine zwitterion + thio-molybdenum cofactor ⇌ 2 H(+) + MoO2-molybdopterin cofactor + L-cysteine zwitterion  (intracellular)
   Genes: MetaCyc_GI4Q_813_MONOMER or MetaCyc_GI4Q_1423_MONOMER

63. MNXR63933_i, EC 2.7.7.76
   H(+) + diphosphate(3-) + Mo(VI)-molybdopterin cytosine dinucleotide ⇌ H(+) + MoO2-molybdopterin cofactor + CTP(3-)  (intracellular)
   Genes: MetaCyc_GI4Q_2718_MONOMER

64. MNXR9881_i, EC 3.6.1.5
   2 H2O + CTP(3-) ⇌ H(+) + 2 H(+) + CMP + 2 phosphate  (intracellular)

65. MNXR63932_i, EC 2.7.7.41
   H(+) + a 1,2-diacylglycerol-3-phosphate + CTP(3-) ⇌ diphosphate(3-) + a CDP-2,3,4-saturated-diacylglycerol  (intracellular)
   Genes: MetaCyc_GI4Q_2546_MONOMER

66. MNXR63877_i
   ATP + octanoate + lipoylprotein ⇌ diphosphate(3-) + AMP + a [lipoyl-carrier protein] N6-octanoyl-L-lysine  (intracellular)
   Genes: MetaCyc_GI4Q_1253_MONOMER or MetaCyc_GI4Q_1367_MONOMER

67. MNXR63990_i, EC 2.8.1.8
   2 5'-deoxyadenosine + 2 L-methionine zwitterion + a [lipoyl-carrier protein] N6-lipoyl-L-lysine ⇌ 2 S-adenosyl-L-methionine + a [lipoyl-carrier protein] N6-octanoyl-L-lysine + 2 hydrogen sulfide  (intracellular)

68. MNXR62756_i, EC 2.3.1.-
   a [glycine-cleavage complex H protein] N6-octanoyl-L-lysine + lipoylprotein ⇌ a [lipoyl-carrier protein] N6-octanoyl-L-lysine + glycine cleavage system lipoyl carrier  (intracellular)

69. MNXR62757_i, EC 2.3.1.181
   holo-[acyl-carrier protein] + a [glycine-cleavage complex H protein] N6-octanoyl-L-lysine ⇌ an octanoyl-[acp] + glycine cleavage system lipoyl carrier  (intracellular)
   Genes: MetaCyc_GI4Q_2296_MONOMER

70. MNXR37882_i, EC 2.3.1.41
   CO(2) + a 3-oxo-decanoyl-[acp] + holo-[acyl-carrier protein] ⇌ an octanoyl-[acp] + a malonyl-[acp]  (intracellular)

71. MNXR23950_i, EC 1.3.1.9
   H(+) + NADH(2-) + a trans oct-2-enoyl-[acp] ⇌ an octanoyl-[acp] + NAD(+)  (intracellular)

72. MNXR21503_i
   H(+) + NADH(2-) + 3-dehydrocholate ⇌ isocholate + NAD(+)  (intracellular)

73. MNXR21502_i, EC 1.1.1.-
   H(+) + NADH(2-) + 3-dehydrocholate ⇌ cholate + NAD(+)  (intracellular)

74. 3alpha,7alpha,12alpha-trihydroxy-5beta-cholanate:NADP+ 12-oxidoreductase (MNXR7088_i), EC 1.1.1.176
   H(+) + 3alpha,7alpha-dihydroxy-12-oxo-5beta-cholanate + NADPH ⇌ cholate + NADP(+)  (intracellular)

75. 3alpha,7alpha,12alpha-Trihydroxy-5beta-cholanate:NAD+ 7-oxidoreductase (MNXR6858_i), EC 1.1.1.159
   H(+) + NADH(2-) + 3alpha,12alpha-dihydroxy-7-oxo-5beta-cholanate ⇌ cholate + NAD(+)  (intracellular)
   Genes: MetaCyc_GI4Q_2335_MONOMER

76. MNXR20330_i, EC 1.3.1.9
   H(+) + NADH(2-) + a trans-2-enoyl-[acyl-carrier protein] ⇌ a 2,3,4-saturated fatty acyl-[acp] + NAD(+)  (intracellular)

77. MNXR20331_i, EC 1.3.1.10
   H(+) + a trans-2-enoyl-[acyl-carrier protein] + NADPH ⇌ NADP(+) + a 2,3,4-saturated fatty acyl-[acp]  (intracellular)

78. MNXR36837_i, EC 2.3.1.41
   CO(2) + a 3-oxoacyl-[acp] + holo-[acyl-carrier protein] ⇌ a 2,3,4-saturated fatty acyl-[acp] + a malonyl-[acp]  (intracellular)
   Genes: MetaCyc_GI4Q_1914_MONOMER or MetaCyc_GI4Q_1919_MONOMER

79. MNXR63931_i, EC 2.3.1.51
   a 1,2-diacylglycerol-3-phosphate + holo-[acyl-carrier protein] ⇌ 1-acyl-sn-glycerol 3-phosphate + a 2,3,4-saturated fatty acyl-[acp]  (intracellular)

80. acyl-ACP:1-acyl-sn-glycerol-3-phosphate 2-O-acyltransferase (MNXR61131_i), EC 2.3.1.51
   a 1,2-diacylglycerol-3-phosphate + holo-[acyl-carrier protein] ⇌ 1-acyl-sn-glycerol 3-phosphate + acyl-[acyl-carrier protein]  (intracellular)
   Genes: MetaCyc_GI4Q_973_MONOMER

81. MNXR37885_i, EC 2.3.1.41
   CO(2) + a 3-oxo-palmitoyl-[acp] + holo-[acyl-carrier protein] ⇌ a myristoyl-[acp] + a malonyl-[acp]  (intracellular)

82. MNXR23953_i, EC 1.3.1.9
   H(+) + NADH(2-) + a trans tetradec-2-enoyl-[acp] ⇌ a myristoyl-[acp] + NAD(+)  (intracellular)

83. MNXR23954_i, EC 1.3.1.9
   H(+) + NADH(2-) + a trans hexadecenoyl-[acp] ⇌ a palmitoyl-[acp] + NAD(+)  (intracellular)

84. MNXR37887_i, EC 3.1.2.14
   H2O + a palmitoyl-[acp] ⇌ H(+) + palmitate + holo-[acyl-carrier protein]  (intracellular)

85. MNXR37884_i, EC 2.3.1.41
   CO(2) + a 3-oxo-myristoyl-[acp] + holo-[acyl-carrier protein] ⇌ a dodecanoyl-[acp] + a malonyl-[acp]  (intracellular)

86. MNXR37883_i, EC 2.3.1.41
   CO(2) + a 3-oxo-dodecanoyl-[acp] + holo-[acyl-carrier protein] ⇌ a decanoyl-[acp] + a malonyl-[acp]  (intracellular)

87. MNXR23951_i, EC 1.3.1.9
   H(+) + NADH(2-) + a trans-Δ2-decenoyl-[acp] ⇌ a decanoyl-[acp] + NAD(+)  (intracellular)

88. MNXR23952_i, EC 1.3.1.9
   H(+) + NADH(2-) + a trans dodec-2-enoyl-[acp] ⇌ a dodecanoyl-[acp] + NAD(+)  (intracellular)

89. MNXR22914_i, EC 1.1.1.1
   H(+) + NADH(2-) + 3-methylthiopropanal ⇌ 3-methylthiopropanol + NAD(+)  (intracellular)
   Genes: MetaCyc_GI4Q_415_MONOMER or MetaCyc_GI4Q_566_MONOMER or MetaCyc_GI4Q_617_MONOMER or MetaCyc_GI4Q_621_MONOMER or MetaCyc_GI4Q_630_MONOMER or MetaCyc_GI4Q_1487_MONOMER or MetaCyc_GI4Q_2539_MONOMER or MetaCyc_GI4Q_2635_MONOMER

90. MNXR23949_i, EC 1.3.1.9
   H(+) + NADH(2-) + a trans hex-2-enoyl-[acp] ⇌ a hexanoyl-[acp] + NAD(+)  (intracellular)

91. MNXR37881_i, EC 2.3.1.41
   CO(2) + a 3-oxo-octanoyl-[acp] + holo-[acyl-carrier protein] ⇌ a malonyl-[acp] + a hexanoyl-[acp]  (intracellular)

92. MNXR37880_i, EC 2.3.1.41
   CO(2) + a 3-oxo-hexanoyl-[acp] + holo-[acyl-carrier protein] ⇌ a butyryl-[acp] + a malonyl-[acp]  (intracellular)

93. MNXR23948_i, EC 1.3.1.9
   H(+) + NADH(2-) + a crotonyl-[acp] ⇌ a butyryl-[acp] + NAD(+)  (intracellular)

94. Secondary_alcohol:NAD+ oxidoreductase (MNXR8926_i), EC 1.1.1.1, 1.1.1.-
   H(+) + NADH(2-) + ketone ⇌ a secondary alcohol + NAD(+)  (intracellular)
   Genes: MetaCyc_GI4Q_415_MONOMER or MetaCyc_GI4Q_566_MONOMER or MetaCyc_GI4Q_617_MONOMER or MetaCyc_GI4Q_621_MONOMER or MetaCyc_GI4Q_630_MONOMER or MetaCyc_GI4Q_1487_MONOMER or MetaCyc_GI4Q_2539_MONOMER or MetaCyc_GI4Q_2635_MONOMER

95. MNXR21100_i, EC 1.1.1.1
   H(+) + NADH(2-) + 3-methoxy-4-hydroxyphenylglycolaldehyde ⇌ 3-methoxy-4-hydroxyphenylglycol + NAD(+)  (intracellular)
   Genes: MetaCyc_GI4Q_415_MONOMER or MetaCyc_GI4Q_566_MONOMER or MetaCyc_GI4Q_617_MONOMER or MetaCyc_GI4Q_621_MONOMER or MetaCyc_GI4Q_630_MONOMER or MetaCyc_GI4Q_1487_MONOMER or MetaCyc_GI4Q_2539_MONOMER or MetaCyc_GI4Q_2635_MONOMER

96. RXN66-478
   phytol + NAD(+) ⇌ phytenal: C20H38O + NADH(2-) + H(+)  (intracellular)
   Genes: MetaCyc_GI4Q_415_MONOMER or MetaCyc_GI4Q_566_MONOMER or MetaCyc_GI4Q_617_MONOMER or MetaCyc_GI4Q_621_MONOMER or MetaCyc_GI4Q_630_MONOMER or MetaCyc_GI4Q_1487_MONOMER or MetaCyc_GI4Q_2539_MONOMER or MetaCyc_GI4Q_2635_MONOMER

97. 3-Methylbutanol:NAD(P) oxidoreductase (MNXR16261_i), EC 1.1.1.1, 1.1.1.265
   H(+) + NADH(2-) + 3-methylbutanal ⇌ isoamylol + NAD(+)  (intracellular)
   Genes: MetaCyc_GI4Q_415_MONOMER or MetaCyc_GI4Q_566_MONOMER or MetaCyc_GI4Q_617_MONOMER or MetaCyc_GI4Q_621_MONOMER or MetaCyc_GI4Q_630_MONOMER or MetaCyc_GI4Q_1487_MONOMER or MetaCyc_GI4Q_2539_MONOMER or MetaCyc_GI4Q_2635_MONOMER

98. NADH:acceptor oxidoreductase (MNXR56309_i), EC 1.6.99.3, 1.6.99.5
   H(+) + NADH(2-) + an oxidized electron acceptor ⇌ AH2 + NAD(+)  (intracellular)
   Genes: MetaCyc_GI4Q_1177_MONOMER or MetaCyc_GI4Q_2139_MONOMER or MetaCyc_GI4Q_2140_MONOMER or MetaCyc_GI4Q_2141_MONOMER or MetaCyc_GI4Q_1379_MONOMER

99. succinate:acceptor oxidoreductase (MNXR56677_i), EC 1.3.99.1
   AH2 + fumarate(2-) ⇌ succinate(2-) + an oxidized electron acceptor  (intracellular)
   Genes: Awo_c11800

100. hydrogen:(acceptor) oxidoreductase (MNXR57817_i), EC 1.12.1.2, 1.12.2.1, 1.12.99.6
   AH2 ⇌ an oxidized electron acceptor + H2  (intracellular)

101. MNXR57578_i, EC 4.1.99.19
   2 H(+) + 2-iminoacetate + 5'-deoxyadenosine + L-methionine zwitterion + 4-methylphenol + an oxidized electron acceptor ⇌ S-adenosyl-L-methionine + AH2 + L-tyrosine zwitterion  (intracellular)
   Genes: MetaCyc_GI4Q_52_MONOMER

102. AMP,sulfite:acceptor oxidoreductase (adenosine-5'-phosphosulfate-forming) (MNXR56711_i), EC 1.8.99.2
   2 H(+) + AMP + HSO(3)(-) + an oxidized electron acceptor ⇌ AH2 + adenosine 5'-phosphosulfate  (intracellular)
   Genes: MetaCyc_GI4Q_1015_MONOMER

103. MNXR62680_i, EC 1.3.99.-
   AH2 + (2E)-3-[(3aS,4S,5R,7aS)-5-hydroxy-7a-methyl-1-oxo-octahydro-1H-inden-4-yl]prop-2-enoyl-CoA ⇌ 5-hydroxy-3-[(3aS,4S,5R,7aS)-7a-methyl-1,5-dioxo-octahydro-1H-inden-4-yl]propanoyl-CoA + an oxidized electron acceptor  (intracellular)
   Genes: MetaCyc_GI4Q_1570_MONOMER

104. MNXR22342_i, EC 1.1.1.145
   H(+) + NADPH + 3-[(3aS,4S,7aS)-7a-methyl-1,5-dioxo-octahydro-1H-inden-4-yl]propanoyl-CoA ⇌ 5-hydroxy-3-[(3aS,4S,5R,7aS)-7a-methyl-1,5-dioxo-octahydro-1H-inden-4-yl]propanoyl-CoA + NADP(+)  (intracellular)

105. MNXR23882_i, EC 1.1.1.100
   H(+) + NADPH + a 3-oxo-palmitoyl-[acp] ⇌ an (R)-3-hydroxypalmitoyl-[acp] + NADP(+)  (intracellular)
   Genes: MetaCyc_GI4Q_1210_MONOMER or MetaCyc_GI4Q_1238_MONOMER or MetaCyc_GI4Q_1329_MONOMER or MetaCyc_GI4Q_1772_MONOMER or MetaCyc_GI4Q_1838_MONOMER or MetaCyc_GI4Q_1915_MONOMER or MetaCyc_GI4Q_2298_MONOMER or MetaCyc_GI4Q_2333_MONOMER or MetaCyc_GI4Q_2335_MONOMER

106. MNXR20008_i, EC 4.2.1.59
   H2O + a trans hexadecenoyl-[acp] ⇌ an (R)-3-hydroxypalmitoyl-[acp]  (intracellular)

107. MNXR64043_i, EC 1.1.1.100
   H(+) + a cis-delta21-3-oxo-C40:1-[acp] + NADPH ⇌ a cis-delta21-3-hydroxyC40:1-[acp] + NADP(+)  (intracellular)
   Genes: MetaCyc_GI4Q_1210_MONOMER or MetaCyc_GI4Q_1238_MONOMER or MetaCyc_GI4Q_1329_MONOMER or MetaCyc_GI4Q_1772_MONOMER or MetaCyc_GI4Q_1838_MONOMER or MetaCyc_GI4Q_1915_MONOMER or MetaCyc_GI4Q_2298_MONOMER or MetaCyc_GI4Q_2333_MONOMER or MetaCyc_GI4Q_2335_MONOMER

108. MNXR64012_i, EC 1.1.1.100
   H(+) + a cis-delta19-3-oxo-C38:1-[acp] + NADPH ⇌ a cis-delta19-3-hydroxyC38:1-[acp] + NADP(+)  (intracellular)
   Genes: MetaCyc_GI4Q_1210_MONOMER or MetaCyc_GI4Q_1238_MONOMER or MetaCyc_GI4Q_1329_MONOMER or MetaCyc_GI4Q_1772_MONOMER or MetaCyc_GI4Q_1838_MONOMER or MetaCyc_GI4Q_1915_MONOMER or MetaCyc_GI4Q_2298_MONOMER or MetaCyc_GI4Q_2333_MONOMER or MetaCyc_GI4Q_2335_MONOMER

109. MNXR64031_i, EC 1.1.1.100
   H(+) + a cis,cis-delta13,25-3-oxo-C44:2-[acp] + NADPH ⇌ a cis,cis-delta13,25-3-hydroxyC44:2-[acp] + NADP(+)  (intracellular)
   Genes: MetaCyc_GI4Q_1210_MONOMER or MetaCyc_GI4Q_1238_MONOMER or MetaCyc_GI4Q_1329_MONOMER or MetaCyc_GI4Q_1772_MONOMER or MetaCyc_GI4Q_1838_MONOMER or MetaCyc_GI4Q_1915_MONOMER or MetaCyc_GI4Q_2298_MONOMER or MetaCyc_GI4Q_2333_MONOMER or MetaCyc_GI4Q_2335_MONOMER

110. MNXR23892_i, EC 1.1.1.100
   H(+) + a 3-oxo-cis-vaccenoyl-[acp] + NADPH ⇌ a (R)-3-hydroxy-cis-vaccenoyl-[acp] + NADP(+)  (intracellular)
   Genes: MetaCyc_GI4Q_1210_MONOMER or MetaCyc_GI4Q_1238_MONOMER or MetaCyc_GI4Q_1329_MONOMER or MetaCyc_GI4Q_1772_MONOMER or MetaCyc_GI4Q_1838_MONOMER or MetaCyc_GI4Q_1915_MONOMER or MetaCyc_GI4Q_2298_MONOMER or MetaCyc_GI4Q_2333_MONOMER or MetaCyc_GI4Q_2335_MONOMER

111. MNXR23893_i, EC 4.2.1.59
   a (R)-3-hydroxy-cis-vaccenoyl-[acp] ⇌ a cis-vaccen-2-enoyl-[acp] + H2O  (intracellular)

112. MNXR23894_i
   H(+) + a cis-vaccen-2-enoyl-[acp] + NADPH ⇌ a cis-vaccenoyl-[acp] + NADP(+)  (intracellular)

113. MNXR37890_i, EC 3.1.2.14
   H(+) + cis-vaccenate + holo-[acyl-carrier protein] ⇌ a cis-vaccenoyl-[acp] + H2O  (intracellular)

114. MNXR20965_i, EC 1.1.1.100
   H(+) + a 3-oxo-cis-Δ7-tetradecenoyl-[acp] + NADPH ⇌ a 3R-hydroxy cis Δ7-tetradecenoyl-[acp] + NADP(+)  (intracellular)
   Genes: MetaCyc_GI4Q_1210_MONOMER or MetaCyc_GI4Q_1238_MONOMER or MetaCyc_GI4Q_1329_MONOMER or MetaCyc_GI4Q_1772_MONOMER or MetaCyc_GI4Q_1838_MONOMER or MetaCyc_GI4Q_1915_MONOMER or MetaCyc_GI4Q_2298_MONOMER or MetaCyc_GI4Q_2333_MONOMER or MetaCyc_GI4Q_2335_MONOMER

115. MNXR20966_i, EC 4.2.1.59
   a 3R-hydroxy cis Δ7-tetradecenoyl-[acp] ⇌ a trans-Δ3-cis-Δ7-tetradecenoyl-[acp] + H2O  (intracellular)

116. MNXR20967_i, EC 1.3.1.10
   H(+) + a trans-Δ3-cis-Δ7-tetradecenoyl-[acp] + NADPH ⇌ a cis-Δ7-tetradecenoyl-[acp] + NADP(+)  (intracellular)

117. MNXR37316_i, EC 2.3.1.41
   a 3-oxo-cis-Δ9-hexadecenoyl-[acp] + CO(2) + holo-[acyl-carrier protein] ⇌ a cis-Δ7-tetradecenoyl-[acp] + a malonyl-[acp]  (intracellular)

118. MNXR37315_i, EC 2.3.1.41
   a 3-oxo-cis-Δ7-tetradecenoyl-[acp] + CO(2) + holo-[acyl-carrier protein] ⇌ a cis-Δ5-dodecenoyl-[acp] + a malonyl-[acp]  (intracellular)

119. MNXR24132_i, EC 1.3.1.10
   H(+) + a trans-Δ3-cis-Δ5-dodecenoyl-[acp] + NADPH ⇌ a cis-Δ5-dodecenoyl-[acp] + NADP(+)  (intracellular)

120. MNXR64091_i, EC 1.1.1.100
   H(+) + a cis,cis-delta19,31-3-oxo-C50:2-[acp] + NADPH ⇌ a cis,cis-delta19,31-3-hydroxyC50:2-[acp] + NADP(+)  (intracellular)
   Genes: MetaCyc_GI4Q_1210_MONOMER or MetaCyc_GI4Q_1238_MONOMER or MetaCyc_GI4Q_1329_MONOMER or MetaCyc_GI4Q_1772_MONOMER or MetaCyc_GI4Q_1838_MONOMER or MetaCyc_GI4Q_1915_MONOMER or MetaCyc_GI4Q_2298_MONOMER or MetaCyc_GI4Q_2333_MONOMER or MetaCyc_GI4Q_2335_MONOMER

121. MNXR64085_i, EC 1.1.1.100
   H(+) + a cis,cis-delta11,29-3-oxo-C48:2-[acp] + NADPH ⇌ a cis,cis-delta11,29-3-hydroxy C48:2-[acp] + NADP(+)  (intracellular)
   Genes: MetaCyc_GI4Q_1210_MONOMER or MetaCyc_GI4Q_1238_MONOMER or MetaCyc_GI4Q_1329_MONOMER or MetaCyc_GI4Q_1772_MONOMER or MetaCyc_GI4Q_1838_MONOMER or MetaCyc_GI4Q_1915_MONOMER or MetaCyc_GI4Q_2298_MONOMER or MetaCyc_GI4Q_2333_MONOMER or MetaCyc_GI4Q_2335_MONOMER

122. MNXR64074_i, EC 1.1.1.100
   H(+) + a cis,cis-delta21,39-3-oxo-C58:2-[acp] + NADPH ⇌ a cis,cis-delta21,39-3-hydroxyC58:2-[acp] + NADP(+)  (intracellular)
   Genes: MetaCyc_GI4Q_1210_MONOMER or MetaCyc_GI4Q_1238_MONOMER or MetaCyc_GI4Q_1329_MONOMER or MetaCyc_GI4Q_1772_MONOMER or MetaCyc_GI4Q_1838_MONOMER or MetaCyc_GI4Q_1915_MONOMER or MetaCyc_GI4Q_2298_MONOMER or MetaCyc_GI4Q_2333_MONOMER or MetaCyc_GI4Q_2335_MONOMER

123. MNXR64040_i, EC 1.1.1.100
   H(+) + a cis,cis-delta7,19-3-oxo-C38:2-[acp] + NADPH ⇌ a cis,cis-delta7,19-3-hydroxyC38:2-[acp] + NADP(+)  (intracellular)
   Genes: MetaCyc_GI4Q_1210_MONOMER or MetaCyc_GI4Q_1238_MONOMER or MetaCyc_GI4Q_1329_MONOMER or MetaCyc_GI4Q_1772_MONOMER or MetaCyc_GI4Q_1838_MONOMER or MetaCyc_GI4Q_1915_MONOMER or MetaCyc_GI4Q_2298_MONOMER or MetaCyc_GI4Q_2333_MONOMER or MetaCyc_GI4Q_2335_MONOMER

124. MNXR21510_i, EC 1.1.1.100
   H(+) + a 3-oxo-pimelyl-[acp] methyl ester + NADPH ⇌ a 3R-hydroxypimelyl-[acp] methyl ester + NADP(+)  (intracellular)
   Genes: MetaCyc_GI4Q_1210_MONOMER or MetaCyc_GI4Q_1238_MONOMER or MetaCyc_GI4Q_1329_MONOMER or MetaCyc_GI4Q_1772_MONOMER or MetaCyc_GI4Q_1838_MONOMER or MetaCyc_GI4Q_1915_MONOMER or MetaCyc_GI4Q_2298_MONOMER or MetaCyc_GI4Q_2333_MONOMER or MetaCyc_GI4Q_2335_MONOMER

125. MNXR19616_i, EC 1.1.1.100
   H(+) + NADPH + a 3-oxoacyl-[acp] ⇌ NADP(+) + a (3R)-3-hydroxyacyl-[acyl-carrier protein]  (intracellular)
   Genes: MetaCyc_GI4Q_1210_MONOMER or MetaCyc_GI4Q_1238_MONOMER or MetaCyc_GI4Q_1329_MONOMER or MetaCyc_GI4Q_1772_MONOMER or MetaCyc_GI4Q_1838_MONOMER or MetaCyc_GI4Q_1915_MONOMER or MetaCyc_GI4Q_2298_MONOMER or MetaCyc_GI4Q_2333_MONOMER or MetaCyc_GI4Q_2335_MONOMER

126. MNXR19611_i, EC 4.2.1.59
   H2O + a trans-2-enoyl-[acyl-carrier protein] ⇌ a (3R)-3-hydroxyacyl-[acyl-carrier protein]  (intracellular)
   Genes: MetaCyc_GI4Q_1912_MONOMER

127. MNXR24442_i, EC 1.1.1.100
   NADPH + a 3-oxo-behenoyl-[acp] ⇌ NADP(+) + a (R)-3-hydroxybehenoyl-[acp]  (intracellular)
   Genes: MetaCyc_GI4Q_1210_MONOMER or MetaCyc_GI4Q_1238_MONOMER or MetaCyc_GI4Q_1329_MONOMER or MetaCyc_GI4Q_1772_MONOMER or MetaCyc_GI4Q_1838_MONOMER or MetaCyc_GI4Q_1915_MONOMER or MetaCyc_GI4Q_2298_MONOMER or MetaCyc_GI4Q_2333_MONOMER or MetaCyc_GI4Q_2335_MONOMER

128. MNXR24505_i, EC 4.2.1.-
   H2O + a trans-docos-2-enoyl-[acp] ⇌ a (R)-3-hydroxybehenoyl-[acp]  (intracellular)

129. MNXR64024_i, EC 1.1.1.100
   H(+) + a cis,cis-delta5,23-3-oxo-C42:2-[acp] + NADPH ⇌ a cis,cis-delta5,23-3-hydroxyC42:2-[acp] + NADP(+)  (intracellular)
   Genes: MetaCyc_GI4Q_1210_MONOMER or MetaCyc_GI4Q_1238_MONOMER or MetaCyc_GI4Q_1329_MONOMER or MetaCyc_GI4Q_1772_MONOMER or MetaCyc_GI4Q_1838_MONOMER or MetaCyc_GI4Q_1915_MONOMER or MetaCyc_GI4Q_2298_MONOMER or MetaCyc_GI4Q_2333_MONOMER or MetaCyc_GI4Q_2335_MONOMER

130. MNXR1262_i
   H(+) + cobalt-precorrin-6A + NADPH ⇌ cobalt-precorrin-6B + NADP(+)  (intracellular)
   Genes: MetaCyc_GI4Q_1021_MONOMER

131. MNXR17541_i, EC 2.1.1.-
   H(+) + S-adenosyl-L-homocysteine + cobalt-precorrin-7 ⇌ S-adenosyl-L-methionine + cobalt-precorrin-6B  (intracellular)
   Genes: MetaCyc_GI4Q_3045_MONOMER

132. MNXR6043_i, EC 2.1.1.107
   S-adenosyl-L-homocysteine + precorrin-2(7-) ⇌ S-adenosyl-L-methionine + precorrin-1(8-)  (intracellular)
   Genes: MetaCyc_GI4Q_3027_MONOMER or MetaCyc_GI4Q_3023_MONOMER

133. S-adenosyl-L-methionine:uroporphyrinogen-III C-methyltransferase (MNXR5475_i), EC 2.1.1.107
   H(+) + S-adenosyl-L-homocysteine + precorrin-1(8-) ⇌ S-adenosyl-L-methionine + uroporphyrinogen III(8-)  (intracellular)
   Genes: MetaCyc_GI4Q_3027_MONOMER

134. MNXR9218_i, EC 2.1.1.195
   2 H(+) + S-adenosyl-L-homocysteine + cobalt-precorrin-6A ⇌ S-adenosyl-L-methionine + cobalt-precorrin-5B  (intracellular)
   Genes: MetaCyc_GI4Q_3046_MONOMER

135. MNXR9226_i, EC 3.7.1.12
   H2O + cobalt-precorrin-5A ⇌ H(+) + cobalt-precorrin-5B + acetaldehyde  (intracellular)
   Genes: MetaCyc_GI4Q_3022_MONOMER